AGORA2 Escherichia coli KTE28: Others
Organism: Escherichia coli KTE28
6 reactions and 8 genes.

1. Carnityl-CoA dehydratse (CRNCDH), EC 4.2.1.149
   L-Carnitinyl-CoA <-> crotonobetainyl-CoA + H2O  (cytosol)
   Genes: WEO_RS22785 or WP_000004399.1
   MetaNetX MNXR20191

2. 2,3-dihydroxybenzoate adenylate synthase (DHBS), EC 2.7.7.58
   2,3-Dihydroxybenzoate + ATP + H+ -> (2,3-Dihydroxybenzoyl)adenylate + Diphosphate  (cytosol)
   Genes: WEO_RS20255
   MetaNetX MNXR1543

3. Protein arginine iminohydrolase (PARGIH)
   L-Arginyl-Protein + H2O + H+ <-> Ammonium + Protein L-citrulline  (cytosol)
   Genes: WEO_RS20540

4. NADPH protein-disulfide oxidoreductase (PRODTHLOX)
   NADP+ + Protein dithiol <-> H+ + NADPH + Protein disulfide  (cytosol)
   Genes: WEO_RS01315
   MetaNetX MNXR7442

5. triphosphoribosyl-dephospho-CoA synthase (TPRDPCOAS)
   ATP + Dephospho-CoA + H+ <-> Adenine + 2-(5-triphosphoribosyl)-3-dephospho-CoA  (cytosol)
   Genes: WEO_RS09770 or WP_001295473.1

6. Peptide-methionine thioredoxin-disulfide S-oxidoreductase (TRDOXOX)
   H2O + Peptide-L-methionine + Oxidized thioredoxin <-> Peptide-L-methionine (R)-S-oxide + Reduced thioredoxin  (cytosol)
   Genes: WEO_RS13670
   MetaNetX MNXR85179